# Arginine and proline metabolism - Lysinibacillus sp. Ag94
KEGG pathway lyq00330
Organism: Lysinibacillus sp. Ag94 (Prokaryotes > Bacteria > Bacilli > Lysinibacillus)
Projected from a reference pathway through KEGG orthologs, so not all of it need apply to this organism.
Only part of this genome's gene assignments is listed here.
Class: Metabolism > Amino acid metabolism

Proline metabolism (module M00972, complete in this genome)
Step 1: L-Ornithine <=> L-Glutamate 5-semialdehyde. Reaction R00667.
Step 2: L-Glutamate 5-semialdehyde <=> (S)-1-Pyrroline-5-carboxylate. L-Glutamate 5-semialdehyde <=> (S)-1-Pyrroline-5-carboxylate + H2O (R03314). Non-enzymatic.
Step 3: (S)-1-Pyrroline-5-carboxylate <=> L-Proline. L-Proline + NAD+ <=> (S)-1-Pyrroline-5-carboxylate + NADH + H+ (R01248, EC 1.5.1.2). Catalysed by pyrroline-5-carboxylate reductase: proC (MY533_12910), proC (MY533_14395). Alternatively: L-Proline + NADP+ <=> (S)-1-Pyrroline-5-carboxylate + NADPH + H+ (R01251, EC 1.5.1.2). Catalysed by pyrroline-5-carboxylate reductase: proC.
Step 4: L-Proline => (S)-1-Pyrroline-5-carboxylate. L-Proline + Quinone <=> (S)-1-Pyrroline-5-carboxylate + Hydroquinone (R01253, EC 1.5.5.2). Catalysed by proline dehydrogenase: MY533_19450.

Polyamine biosynthesis, arginine => agmatine => putrescine => spermidine (module M00133, partly present)
Step 1: L-Arginine => Agmatine. Reaction R00566.
Step 2: Agmatine => Putrescine. Agmatine + H2O <=> Putrescine + Urea (R01157, EC 3.5.3.11). Catalysed by agmatinase: speB (MY533_01750).
Step 3: New starting compound: S-Adenosyl-L-methionine => S-Adenosylmethioninamine. S-Adenosyl-L-methionine + H+ <=> S-Adenosylmethioninamine + CO2 (R00178, EC 4.1.1.50). Catalysed by S-adenosylmethionine decarboxylase: speD (MY533_10670).
Step 4: S-Adenosylmethioninamine + Putrescine => Spermidine. S-Adenosylmethioninamine + Putrescine <=> 5'-Methylthioadenosine + Spermidine (R01920, EC 2.5.1.16). Catalysed by spermidine synthase: speE (MY533_10675).

Further reactions
N4-Acetylaminobutanal => 4-Acetamidobutanoate. N4-Acetylaminobutanal + NAD+ + H2O <=> 4-Acetamidobutanoate + NADH + H+ (R05050, EC 1.2.1.3). Catalysed by aldehyde dehydrogenase (NAD+): MY533_14965.
L-Glutamate => L-Glutamyl 5-phosphate. ATP + L-Glutamate <=> ADP + L-Glutamyl 5-phosphate (R00239, EC 2.7.2.11). Catalysed by glutamate 5-kinase: proB (MY533_07530).
L-Glutamate 5-semialdehyde => L-Glutamate. L-Glutamate 5-semialdehyde + NADP+ + H2O <=> L-Glutamate + NADPH + H+ (R13148, EC 1.2.1.88). Catalysed by 1-pyrroline-5-carboxylate dehydrogenase: pruA (MY533_17590).
L-Arginine => L-Ornithine. L-Arginine + H2O <=> L-Ornithine + Urea (R00551, EC 3.5.3.1). Catalysed by arginase: rocF (MY533_21075).
4-Aminobutyraldehyde => 4-Aminobutanoate. 4-Aminobutyraldehyde + NADP+ + H2O <=> 4-Aminobutanoate + NADPH + H+ (R01986, EC 1.2.1.3). Catalysed by aldehyde dehydrogenase (NAD+): MY533_14965.
4-Aminobutyraldehyde => 4-Aminobutanoate. 4-Aminobutyraldehyde + NAD+ + H2O <=> 4-Aminobutanoate + NADH + H+ (R02549, EC 1.2.1.3). Catalysed by aldehyde dehydrogenase (NAD+): MY533_14965.
Putrescine => N-Acetylputrescine. Acetyl-CoA + Putrescine <=> CoA + N-Acetylputrescine (R01154, EC 2.3.1.57). Catalysed by diamine N-acetyltransferase: MY533_09445.
N1-[(S)-3-amino-3-carboxypropyl]agmatine => N1-(3-Aminopropyl)agmatine. N1-[(S)-3-amino-3-carboxypropyl]agmatine <=> N1-(3-Aminopropyl)agmatine + CO2 (R13284, EC 4.1.1.127). Catalysed by carboxyaminopropylagmatine decarboxylase: nspC (MY533_13375).
N-Methylhydantoin <=> N-Carbamoylsarcosine. ATP + N-Methylhydantoin + 2 H2O <=> ADP + Orthophosphate + N-Carbamoylsarcosine (R03187, EC 3.5.2.14). Catalysed by N-methylhydantoinase A: MY533_05910; N-methylhydantoinase B: MY533_05915, MY533_14590.
L-Glutamate 5-semialdehyde => L-Glutamate. L-Glutamate 5-semialdehyde + NAD+ + H2O <=> L-Glutamate + NADH + H+ (R00245, EC 1.2.1.88). Catalysed by 1-pyrroline-5-carboxylate dehydrogenase: pruA.
(S)-1-Pyrroline-5-carboxylate => L-Glutamate. (S)-1-Pyrroline-5-carboxylate + NAD+ + 2 H2O <=> L-Glutamate + NADH + H+ (R00707, EC 1.2.1.88). Catalysed by 1-pyrroline-5-carboxylate dehydrogenase: pruA.
L-1-Pyrroline-3-hydroxy-5-carboxylate => Hydroxyproline. Hydroxyproline + NAD+ <=> L-1-Pyrroline-3-hydroxy-5-carboxylate + NADH + H+ (R03291, EC 1.5.1.2). Catalysed by pyrroline-5-carboxylate reductase: proC.
L-1-Pyrroline-3-hydroxy-5-carboxylate => Hydroxyproline. Hydroxyproline + NADP+ <=> L-1-Pyrroline-3-hydroxy-5-carboxylate + NADPH + H+ (R03293, EC 1.5.1.2). Catalysed by pyrroline-5-carboxylate reductase: proC.
L-4-Hydroxyglutamate semialdehyde => L-erythro-4-Hydroxyglutamate. L-erythro-4-Hydroxyglutamate + NADH + H+ <=> L-4-Hydroxyglutamate semialdehyde + NAD+ + H2O (R05051, EC 1.2.1.88). Catalysed by 1-pyrroline-5-carboxylate dehydrogenase: pruA.
L-erythro-4-Hydroxyglutamate => (4R)-4-Hydroxy-2-oxoglutarate. D-Aspartate + (4R)-4-Hydroxy-2-oxoglutarate <=> Oxaloacetate + L-erythro-4-Hydroxyglutamate (R05053, EC 2.6.1.21). Catalysed by D-alanine transaminase: dat (MY533_17165).
L-1-Pyrroline-3-hydroxy-5-carboxylate => L-erythro-4-Hydroxyglutamate. L-1-Pyrroline-3-hydroxy-5-carboxylate + NAD+ + 2 H2O <=> L-erythro-4-Hydroxyglutamate + NADH + H+ (R04444, EC 1.2.1.88). Catalysed by 1-pyrroline-5-carboxylate dehydrogenase: pruA.
L-1-Pyrroline-3-hydroxy-5-carboxylate => L-erythro-4-Hydroxyglutamate. L-1-Pyrroline-3-hydroxy-5-carboxylate + NADP+ + 2 H2O <=> L-erythro-4-Hydroxyglutamate + NADPH + H+ (R04445, EC 1.2.1.88). Catalysed by 1-pyrroline-5-carboxylate dehydrogenase: pruA.

Modules complete in this genome
Proline biosynthesis, glutamate => proline (M00015)
Proline degradation, proline => glutamate (M00970)
Proline metabolism (M00972)
